One subsystem of AGORA2 Escherichia coli PA28, a genome-scale metabolic model of Escherichia coli PA28, version 2.01: 25 reactions and 19 genes.

1. 5-dehydro-D-gluconate reductase, EC 1.1.1.69
   5-Dehydro-D-gluconate + H+ + NADPH <-> D-gluconate + NADP+  (cytosol)
   MetaNetX MNXR7181

2. gluconokinase, EC 2.7.1.12
   ATP + D-gluconate -> 6-Phospho-D-gluconate + ADP + H+  (cytosol)
   Genes: ECPA28_RS04950
   Rhea 19436; KEGG R01737; MetaNetX MNXR100390

3. 6-phosphogluconate dehydratase, EC 4.2.1.12
   6-Phospho-D-gluconate -> 2-Dehydro-3-deoxy-D-gluconate 6-phosphate + H2O  (cytosol)
   Genes: 1005501.3.2409_2.peg
   MetaNetX MNXR1874

4. 2-dehydro-3-deoxy-phosphogluconate aldolase, EC 4.1.2.14
   2-Dehydro-3-deoxy-D-gluconate 6-phosphate -> Glyceraldehyde 3-phosphate + Pyruvate  (cytosol)

5. 2-Deoxy-D-ribose-5-phosphate acetaldehyde-lyase, EC 4.1.2.4
   2-deoxy-D-ribose 5-phosphate(2-) <-> Acetaldehyde + Glyceraldehyde 3-phosphate  (cytosol)
   Genes: ECPA28_RS24720
   MetaNetX MNXR50871

6. Transaldolase, EC 2.2.1.2
   Glyceraldehyde 3-phosphate + Sedoheptulose 7-phosphate <-> D-Erythrose 4-phosphate + D-Fructose 6-phosphate  (cytosol)
   Genes: 1005501.3.131_41.peg or 1005501.3.3257_41.peg
   KEGG R01827; MetaNetX MNXR104715

7. Sedoheptulose 1,7-bisphosphate D-glyceraldehyde-3-phosphate-lyase, EC 4.1.2.13
   Sedoheptulose 1,7-bisphosphate <-> Dihydroxyacetone phosphate + D-Erythrose 4-phosphate  (cytosol)
   Genes: ECPA28_RS07340 or ECPA28_RS11750
   MetaNetX MNXR2186

8. Transketolase, EC 2.2.1.1
   D-Erythrose 4-phosphate + D-xylulose 5-phosphate(2-) <-> D-Fructose 6-phosphate + Glyceraldehyde 3-phosphate  (cytosol)
   Genes: 1005501.3.3258_42.peg or 1005501.3.3757_42.peg
   KEGG R01830; MetaNetX MNXR104869

9. Transketolase, EC 2.2.1.1
   alpha-D-Ribose 5-phosphate + D-xylulose 5-phosphate(2-) <-> Glyceraldehyde 3-phosphate + Sedoheptulose 7-phosphate  (cytosol)
   Genes: 1005501.3.3258_42.peg or 1005501.3.3757_42.peg
   MetaNetX MNXR104868

10. ATPSedoheptulose 7-phosphate 1-phosphotransferase, EC 2.7.1.11
   ATP + Sedoheptulose 7-phosphate -> ADP + H+ + Sedoheptulose 1,7-bisphosphate  (cytosol)
   Genes: ECPA28_RS02230
   MetaNetX MNXR4174

11. Phosphogluconate Dehydrogenase, EC 1.1.1.351, 1.1.1.44
   6-Phospho-D-gluconate + NADP+ -> CO2 + NADPH + D-ribulose 5-phosphate(2-)  (cytosol)
   Genes: 1005501.3.2689_18.peg
   Rhea 10119; KEGG R01528; MetaNetX MNXR100389

12. Ribulose 5-Phosphate 3-Epimerase, EC 5.1.3.1
   D-ribulose 5-phosphate(2-) <-> D-xylulose 5-phosphate(2-)  (cytosol)
   Genes: ECPA28_RS05225
   KEGG R01529; MetaNetX MNXR104083

13. Ribose-5-Phosphate Isomerase, EC 5.3.1.6
   alpha-D-Ribose 5-phosphate <-> D-ribulose 5-phosphate(2-)  (cytosol)
   MetaNetX MNXR104084

14. Deoxyribokinase, EC 2.7.1.15
   ATP + 2-deoxy-D-ribose -> 2-deoxy-D-ribose 5-phosphate(2-) + ADP + H+  (cytosol)
   Genes: ECPA28_RS02985
   Rhea 30874; KEGG R02750; MetaNetX MNXR97781

15. 2-Deoxy-D-Ribose 1-Phosphate 1, 5-Phosphomutase Ec:5.4.2.7
   2-Deoxy-D-ribose 1-phosphate <-> 2-deoxy-D-ribose 5-phosphate(2-)  (cytosol)
   Genes: ECPA28_RS24710
   MetaNetX MNXR4396

16. glucose 6-phosphate dehydrogenase
   D-Glucose 6-phosphate + NADP+ -> 6-phospho-D-glucono-1,5-lactone + H+ + NADPH  (cytosol)
   Genes: ECPA28_RS13585

17. 6-Phosphogluconolactonase, EC 3.1.1.31
   6-phospho-D-glucono-1,5-lactone + H2O -> 6-Phospho-D-gluconate + H+  (cytosol)
   Genes: 1005501.3.944_32.peg
   Rhea 12559; KEGG R02035; MetaNetX MNXR102539

18. Glucose dehydrogenase (ubiquinone-8 as acceptor), periplasmatic
   D-glucose [periplasm] + H2O [periplasm] + Ubiquinone-8 [cytosol] -> D-gluconate [periplasm] + H+ [periplasm] + Ubiquinol-8 [cytosol]

19. L-idonate 5-dehydrogenase, EC 1.1.1.264
   5-Dehydro-D-gluconate + H+ + NADH <-> L-Idonate + NAD+  (cytosol)
   MetaNetX MNXR21918

20. Phosphopentomutase, EC 5.4.2.-, 5.4.2.2, 5.4.2.7
   alpha-D-Ribose 1-phosphate <-> alpha-D-Ribose 5-phosphate  (cytosol)
   Genes: ECPA28_RS24710
   MetaNetX MNXR103115

21. Phosphoribosylpyrophosphate Synthetase, EC 2.7.6.1
   ATP + alpha-D-Ribose 5-phosphate <-> AMP + H+ + 5-Phospho-alpha-D-ribose 1-diphosphate  (cytosol)
   Genes: ECPA28_RS17115
   MetaNetX MNXR103215

22. Ribokinase, EC 2.7.1.15
   ATP + D-ribose -> ADP + H+ + alpha-D-Ribose 5-phosphate  (cytosol)
   Genes: ECPA28_RS02985
   MetaNetX MNXR103431

23. D-Ribulokinase, EC 2.7.1.47
   ATP + D-ribulose -> ADP + H+ + D-ribulose 5-phosphate(2-)  (cytosol)
   Genes: ECPA28_RS24310

24. L-ribulokinase (L-ribulose), EC 2.7.1.16
   ATP + L-Ribulose -> ADP + H+ + L-Ribulose 5-phosphate  (cytosol)
   Genes: ECPA28_RS24310
   MetaNetX MNXR5448

25. Xylulokinase, EC 2.7.1.17
   ATP + D-xylulose -> ADP + H+ + D-xylulose 5-phosphate(2-)  (cytosol)
   Genes: ECPA28_RS04135
   KEGG R01639; MetaNetX MNXR105255

Subsystem: Pentose phosphate pathway